Pathway: Teichoic acid biosynthesis - Halomonas sp. KO116
KEGG pathway hak00552
Organism: Halomonas sp. KO116 (Prokaryotes > Bacteria > other Gammaproteobacteria > Halomonas)
Derived from the reference map by orthology, which does not show that the pathway is active here.
Class: Metabolism > Glycan biosynthesis and metabolism

Teichoic acids (TAs) are a class of cell surface glycopolymers found in the cell wall of Gram-positive bacteria. They are anionic polymers consisting of glycerol phosphate (GroP) or ribitol phosphate (RboP) repeat units linked by phosphodiester bonds. There are two types of teichoic acids: wall teichoic acid (WTA), which is attached to peptidoglycan by a disaccharide linkage unit, and lipoteichoic acid (LTA), which is attached to the plasma membrane by the Glc-DAG anchor. The repat units of both WTA and LTA may further be modified by glycosyl residues and/or D-alanine esters, generating structural variations.

## Reactions
- di-trans,poly-cis-Undecaprenyl diphosphate => di-trans,poly-cis-Undecaprenyl phosphate. di-trans,poly-cis-Undecaprenyl diphosphate + H2O <=> di-trans,poly-cis-Undecaprenyl phosphate + Orthophosphate (R05627, EC 3.6.1.27). Catalysed by undecaprenyl-diphosphatase: KO116_00035; undecaprenyl-diphosphatase: KO116_02535, KO116_04116.
- UDP-D-glucose + 1,2-Diacyl-sn-glycerol => alpha-Glc-DAG. UDP-D-glucose + 1,2-Diacyl-sn-glycerol <=> UDP + alpha-Glc-DAG (R12902, EC 2.4.1.337). Catalysed by 1,2-diacylglycerol 3-alpha-glucosyltransferase: KO116_01620, KO116_03650.
